Threonine and Lysine Metabolism in an organism that the file does not name
Subsystem of Published model iCA1273, a genome-scale metabolic model of an organism that the file does not name. It holds 16 reactions and 17 genes.
The model file names no subsystems; reactions are grouped by the subsystem or pathway that their identifiers have in BiGG, VMH, KEGG or MetaCyc, so a group may be only a fragment of its pathway.

- L Aspartate + ATP <=> 4 Phospho L aspartate + ADP in the cytosol. aspartate kinase (EC 2.7.2.4), encoded by ECW_m0002 or ECW_m4297 or ECW_m4386.
- L Aspartate 4 semialdehyde + NADP+ + Phosphate <=> 4 Phospho L aspartate + H+ + Nicotinamide adenine dinucleotide phosphate reduced in the cytosol. aspartate semialdehyde dehydrogenase (EC 1.2.1.11), encoded by ECW_m3693.
- L Allo threonine + NADP+ <=> L 2 Amino 3 oxobutanoate + H+ + Nicotinamide adenine dinucleotide phosphate reduced in the cytosol. L allo threonine dehydrogenase (EC 1.1.1.381), encoded by ECW_m1675.
- L 2 Amino 3 oxobutanoate + H+ => Aminoacetone + CO2 in the cytosol. L 2 amino 3 oxobutanoate decarboxylation spontaneous (EC 1.1.1.381), spontaneous (no gene).
- L Homoserine + NADP+ <=> L Aspartate 4 semialdehyde + H+ + Nicotinamide adenine dinucleotide phosphate reduced in the cytosol. homoserine dehydrogenase NADPH (EC 1.1.1.3), encoded by ECW_m4297 or ECW_m0002.
- L Aspartate 4 semialdehyde + Pyruvate => 2 3 Dihydrodipicolinate + 2 H2O + H+ in the cytosol. dihydrodipicolinate synthase, encoded by ECW_m2701.
- 2 3 Dihydrodipicolinate + H+ + Nicotinamide adenine dinucleotide phosphate reduced => NADP+ + 2 3 4 5 Tetrahydrodipicolinate in the cytosol. dihydrodipicolinate reductase NADPH (EC 1.3.1.26), encoded by ECW_m0030.
- H2O + Succinyl CoA + 2 3 4 5 Tetrahydrodipicolinate => CoA + N Succinyl 2 L amino 6 oxoheptanedioate in the cytosol. tetrahydrodipicolinate succinylase (EC 2.3.1.117), encoded by ECW_m0161.
- 2 Oxoglutarate + N Succinyl LL 2 6 diaminoheptanedioate <=> L Glutamate + N Succinyl 2 L amino 6 oxoheptanedioate in the cytosol. succinyldiaminopimelate transaminase (EC 2.6.1.17), encoded by ECW_m3615.
- ATP + L Homoserine => ADP + H+ + O Phospho L homoserine in the cytosol. homoserine kinase (EC 2.7.1.39), encoded by ECW_m0003.
- H2O + O Phospho L homoserine => Phosphate + L Threonine in the cytosol. threonine synthase (EC 4.2.3.1), encoded by ECW_m0004.
- H2O + L Threonine O 3 phosphate => Phosphate + L Threonine in the periplasm. phospho L threonine phosphatase periplasmic (EC 3.1.3), encoded by ECW_m4420.
- H2O + N Succinyl LL 2 6 diaminoheptanedioate => LL 2 6 Diaminoheptanedioate + Succinate in the cytosol. succinyl diaminopimelate desuccinylase (EC 3.5.1.18), encoded by ECW_m2691.
- LL 2 6 Diaminoheptanedioate <=> meso 2 6 Diaminoheptanedioate in the cytosol. diaminopimelate epimerase (EC 5.1.1.7), encoded by ECW_m4110.
- meso 2 6 Diaminoheptanedioate + H+ => CO2 + L Lysine in the cytosol. diaminopimelate decarboxylase (EC 4.1.1.20), encoded by ECW_m3083.
- H+ + L Lysine => 1 5 Diaminopentane + CO2 in the cytosol. lysine decarboxylase (EC 4.1.1.18), encoded by ECW_m0182 or ECW_m4492.

Genes: ECW_m3693, ECW_m0002, ECW_m4297, ECW_m4386, ECW_m1675, ECW_m3083, ECW_m4110, ECW_m0030, ECW_m2701, ECW_m0003, ECW_m0182, ECW_m4492, ECW_m4420, ECW_m2691, ECW_m3615, ECW_m0161, ECW_m0004